Model Exported from COBRA Toolbox (emilpaulitz/PCM): MetaCyc:pyrimidine ribonucleosides salvage I
Organism: Arabidopsis thaliana
3 reactions and 4 genes.

1. ATP:cytidine 5'-phosphotransferase (R00513), EC 2.7.1.213, 2.7.1.48
   Adenosine 5-triphosphate + Cytidine → Adenosine 5-diphosphate + Cytidine 5-monophosphate + H+, proton  (chloroplast)
   Genes: UKL2 [At3g27190] or UK/UPRT1 [At5g40870]
   Note: Imported from aragem model, gpr from Uniprot

2. cytidine aminohydrolase (R01878), EC 3.5.4.5
   H2O, water + H+, proton + Cytidine → Ammonia + Uridine  (chloroplast)
   Genes: Potri.006G150600 or Potri.018G066400
   Note: Evidence and GPR from Uniprot or BRENDA

3. ATP:uridine 5'-phosphotransferase (R00964), EC 2.7.1.213, 2.7.1.48
   Adenosine 5-triphosphate + Uridine → Adenosine 5-diphosphate + H+, proton + Uridine 5-phosphate  (chloroplast)
   Genes: UKL2 [At3g27190] or UK/UPRT1 [At5g40870]
   Note: Imported from aragem model, gpr from Uniprot